Model Exported from COBRA Toolbox (emilpaulitz/PCM): MetaCyc:UTP and CTP de novo biosynthesis
Organism: an organism or community that the file does not name
3 reactions and 2 genes.

1. ATP:UDP phosphotransferase, EC 2.7.4.6
   Adenosine 5-triphosphate + Uridine diphosphate + 0.00284732 prot_G01495 -> Adenosine 5-diphosphate + Uridine triphosphate  (chloroplast)
   Genes: ATJea_5G62020

2. ATP:UMP phosphotransferase (reversible), EC 2.7.4.14, 2.7.4.22
   Adenosine 5-diphosphate + Uridine diphosphate + 1.17539 prot_Q9LSA9 -> Adenosine 5-triphosphate + Uridine 5-phosphate  (chloroplast)
   Genes: At3g18680

3. ATP:UMP phosphotransferase, EC 2.7.4.14, 2.7.4.22
   Adenosine 5-triphosphate + Uridine 5-phosphate + 1.17539 prot_Q9LSA9 -> Adenosine 5-diphosphate + Uridine diphosphate  (chloroplast)
   Genes: At3g18680